# Cardiolipin Biosynthesis CL(i-14:0/17:0/18:0/24:0) (SMP0237408, PW239154)

Organism: Homo sapiens
Category: Metabolite Pathway / Metabolic

## Reactions among these elements
1. Dihydroxyacetone phosphate + NADH => Glycerol 3-phosphate + NAD; catalysed by Glycerol-3-phosphate dehydrogenase [NAD(+)], cytoplasmic (GPD1)
2. Isotetradecanoyl-CoA + Glycerol 3-phosphate => Coenzyme A + LysoPA(i-14:0/0:0); catalysed by Glycerol-3-phosphate acyltransferase (GPAM)

## Proteins
Glycerol-3-phosphate dehydrogenase [NAD(+)], cytoplasmic (GPD1, P21695); 1-Acyl-sn-glycerol-3-phosphate acyltransferase epsilon (AGPAT5, Q9NUQ2); Phosphatidate cytidylyltransferase 2 (CDS2, O95674); CDP-diacylglycerol--glycerol-3-phosphate 3-phosphatidyltransferase, mitochondrial (PGS1, Q32NB8); Phosphatidylglycerophosphatase and protein-tyrosine phosphatase 1 (PTPMT1, Q8WUK0); Cardiolipin synthase (CRLS1, Q9UJA2); Glycerol-3-phosphate acyltransferase

## Genes in the diagram
GPAM

## Metabolites
CDP-DG(18:0/24:0); Coenzyme A; Cytidine monophosphate; Cytidine triphosphate; Dihydroxyacetone phosphate; Glycerol 3-phosphate; Heptadecanoyl-CoA; Hydrogen Ion; Isotetradecanoyl-CoA; LysoPA(i-14:0/0:0); NAD; NADH; PG(16:0/16:0); Phosphate; Pyrophosphate; Water

## Description
Cardiolipin (CL) is an important component of the inner mitochondrial membrane where it constitutes about 20% of the total lipid composition. It is essential for the optimal function of numerous enzymes that are involved in mitochondrial energy metabolism (Wikipedia). Cardiolipin biosynthesis occurs mainly in the mitochondria, but there also exists an alternative synthesis route for CDP-diacylglycerol that takes place in the endoplasmic reticulum. This second route may supplement this pathway. All membrane-localized enzymes are coloured dark green in the image. First, dihydroxyacetone phosphate (or glycerone phosphate) from glycolysis is used by the cytosolic enzyme glycerol-3-phosphate dehydrogenase [NAD(+)] to synthesize sn-glycerol 3-phosphate. Second, the mitochondrial outer membrane enzyme glycerol-3-phosphate acyltransferase esterifies an acyl-group to the sn-1 position of sn-glycerol 3-phosphate to form 1-acyl-sn-glycerol 3-phosphate (lysophosphatidic acid or LPA). Third, the enzyme 1-acyl-sn-glycerol-3-phosphate acyltransferase converts LPA into phosphatidic acid (PA or 1,2-diacyl-sn-glycerol 3-phosphate) by esterifying an acyl-group to the sn-2 position of the glycerol backbone. PA is then transferred to the inner mitochondrial membrane to continue cardiolipin synthesis. Fourth, magnesium-dependent phosphatidate cytidylyltransferase catalyzes the conversion of PA into CDP-diacylglycerol. Fifth, CDP-diacylglycerol--glycerol-3-phosphate 3-phosphatidyltransferase synthesizes phosphatidylglycerophosphate (PGP). Sixth, phosphatidylglycerophosphatase and protein-tyrosine phosphatase dephosphorylates PGP to form phosphatidylglycerol (PG). Last, cardiolipin synthase catalyzes the synthesis of cardiolipin by transferring a phosphatidyl group from a second CDP-diacylglycerol to PG. It requires a divalent metal cation cofactor.

## References
PMID 16678169, PMID 21173190, PMID 22409430, PMID 18238778, PMID 16460752, PMID 24549054, PMID 7772607, PMID 14702039, PMID 17974005